Beta-alanine metabolism in Saccharomyces cerevisiae S288C
Subsystem of The Consensus Genome-Scale Metabolic Model of Yeast (hongzhonglu/digital_cell_course), a genome-scale metabolic model of Saccharomyces cerevisiae S288C. It holds 4 reactions and 3 genes.

1. aldehyde dehydrogenase (3-aminopropanal, NAD), EC 1.2.1.3
   3-aminopropanal + H2O + NAD -> beta-alanine + 2 H+ + NADH  (cytoplasm)
   Genes: HFD1 [YMR110C] or ALD3 [YMR169C] or ALD2 [YMR170C]
   Evidence: PMID 12586697

2. beta-alanine:2-oxoglutarate aminotransferase, EC 2.6.1.19, 2.6.1.55
   2-oxoglutarate + beta-alanine <-> L-glutamate + 3-oxopropanoate  (cytoplasm)
   Note: metabolites observed in metabolomics data (PR #156)

3. 3-Oxopropanoate:NAD+ oxidoreductase (decarboxylating, CoA-acetylating), EC 1.2.1.-, 1.2.1.18, 1.2.1.27
   CoA + NAD + 3-oxopropanoate -> acetyl-CoA + CO2 + NADH  (cytoplasm)
   Note: metabolites observed in metabolomics data (PR #156)

4. 3-Oxopropanoate:NADP+ oxidoreductase (decarboxylating, CoA-acetylating), EC 1.2.1.-, 1.2.1.18
   CoA + NADP(+) + 3-oxopropanoate -> acetyl-CoA + CO2 + NADPH  (cytoplasm)
   Note: metabolites observed in metabolomics data (PR #156)